Fatty acid metabolism - Acinetobacter baumannii AB030
KEGG pathway abau01212
Organism: Acinetobacter baumannii AB030 (Prokaryotes > Bacteria > other Gammaproteobacteria > Acinetobacter)
Derived from the reference map by orthology, which does not show that the pathway is active here.
Class: Pathway map

Fatty acid biosynthesis, elongation (module M00083, complete in this genome):
Step 1: Acetyl-[acyl-carrier protein] + Malonyl-[acyl-carrier protein] => Acetoacetyl-[acp]. Acetyl-[acyl-carrier protein] + Malonyl-[acyl-carrier protein] <=> Acetoacetyl-[acp] + CO2 + Acyl-carrier protein (R04355, EC 2.3.1.41). Catalysed by 3-oxoacyl-[acyl-carrier-protein] synthase I: IX87_01850, IX87_15020.
Step 2: Acetoacetyl-[acp] => (3R)-3-Hydroxybutanoyl-[acyl-carrier protein]. (3R)-3-Hydroxybutanoyl-[acyl-carrier protein] + NADP+ <=> Acetoacetyl-[acp] + NADPH + H+ (R04533, EC 1.1.1.100). Catalysed by 3-oxoacyl-[acyl-carrier protein] reductase: IX87_03190, fabG (IX87_06260), IX87_18420, IX87_20755.
Step 3: (3R)-3-Hydroxybutanoyl-[acyl-carrier protein] => But-2-enoyl-[acyl-carrier protein]. (3R)-3-Hydroxybutanoyl-[acyl-carrier protein] <=> But-2-enoyl-[acyl-carrier protein] + H2O (R04428, EC 4.2.1.59). Catalysed by 3-hydroxyacyl-[acyl-carrier-protein] dehydratase: IX87_21625.
Step 4: But-2-enoyl-[acyl-carrier protein] => Butyryl-[acp]. Butyryl-[acp] + NAD+ <=> But-2-enoyl-[acyl-carrier protein] + NADH + H+ (R04429, EC 1.3.1.9). Catalysed by enoyl-[acyl-carrier protein] reductase I: IX87_17170. Alternatively: Butyryl-[acp] + NADP+ <=> But-2-enoyl-[acyl-carrier protein] + NADPH + H+ (R04430, EC 1.3.1.10). Catalysed by enoyl-[acyl-carrier protein] reductase I: IX87_17170.
Step 5: Butyryl-[acp] + Malonyl-[acyl-carrier protein] => 3-Oxohexanoyl-[acp]. Butyryl-[acp] + Malonyl-[acyl-carrier protein] <=> 3-Oxohexanoyl-[acp] + CO2 + Acyl-carrier protein (R04952, EC 2.3.1.41). Catalysed by 3-oxoacyl-[acyl-carrier-protein] synthase I: IX87_01850, IX87_15020.
Step 6: 3-Oxohexanoyl-[acp] => (3R)-3-Hydroxyhexanoyl-[acyl-carrier protein]. (3R)-3-Hydroxyhexanoyl-[acyl-carrier protein] + NADP+ <=> 3-Oxohexanoyl-[acp] + NADPH + H+ (R04953, EC 1.1.1.100). Catalysed by 3-oxoacyl-[acyl-carrier protein] reductase: IX87_03190, fabG, IX87_18420, IX87_20755.
Step 7: (3R)-3-Hydroxyhexanoyl-[acyl-carrier protein] => trans-Hex-2-enoyl-[acp]. (3R)-3-Hydroxyhexanoyl-[acyl-carrier protein] <=> trans-Hex-2-enoyl-[acp] + H2O (R04954, EC 4.2.1.59). Catalysed by 3-hydroxyacyl-[acyl-carrier-protein] dehydratase: IX87_21625.
Step 8: trans-Hex-2-enoyl-[acp] => Hexanoyl-[acp]. Hexanoyl-[acp] + NAD+ <=> trans-Hex-2-enoyl-[acp] + NADH + H+ (R04955, EC 1.3.1.9). Catalysed by enoyl-[acyl-carrier protein] reductase I: IX87_17170. Alternatively: Hexanoyl-[acp] + NADP+ <=> trans-Hex-2-enoyl-[acp] + NADPH + H+ (R04956, EC 1.3.1.10). Catalysed by enoyl-[acyl-carrier protein] reductase I: IX87_17170.
Step 9: Hexanoyl-[acp] + Malonyl-[acyl-carrier protein] => 3-Oxooctanoyl-[acp]. Hexanoyl-[acp] + Malonyl-[acyl-carrier protein] <=> 3-Oxooctanoyl-[acp] + CO2 + Acyl-carrier protein (R04957, EC 2.3.1.41). Catalysed by 3-oxoacyl-[acyl-carrier-protein] synthase I: IX87_01850, IX87_15020.
Step 10: 3-Oxooctanoyl-[acp] => (3R)-3-Hydroxyoctanoyl-[acyl-carrier protein]. (3R)-3-Hydroxyoctanoyl-[acyl-carrier protein] + NADP+ <=> 3-Oxooctanoyl-[acp] + NADPH + H+ (R04536, EC 1.1.1.100). Catalysed by 3-oxoacyl-[acyl-carrier protein] reductase: IX87_03190, fabG, IX87_18420, IX87_20755.
Step 11: (3R)-3-Hydroxyoctanoyl-[acyl-carrier protein] => trans-Oct-2-enoyl-[acp]. (3R)-3-Hydroxyoctanoyl-[acyl-carrier protein] <=> trans-Oct-2-enoyl-[acp] + H2O (R04537, EC 4.2.1.59). Catalysed by 3-hydroxyacyl-[acyl-carrier-protein] dehydratase: IX87_21625.
Step 12: trans-Oct-2-enoyl-[acp] => Octanoyl-[acp]. Octanoyl-[acp] + NAD+ <=> trans-Oct-2-enoyl-[acp] + NADH + H+ (R04958, EC 1.3.1.9). Catalysed by enoyl-[acyl-carrier protein] reductase I: IX87_17170. Alternatively: Octanoyl-[acp] + NADP+ <=> trans-Oct-2-enoyl-[acp] + NADPH + H+ (R04959, EC 1.3.1.10). Catalysed by enoyl-[acyl-carrier protein] reductase I: IX87_17170.
Step 13: Octanoyl-[acp] + Malonyl-[acyl-carrier protein] => 3-Oxodecanoyl-[acp]. Octanoyl-[acp] + Malonyl-[acyl-carrier protein] <=> 3-Oxodecanoyl-[acp] + CO2 + Acyl-carrier protein (R04960, EC 2.3.1.41). Catalysed by 3-oxoacyl-[acyl-carrier-protein] synthase I: IX87_01850, IX87_15020.
Step 14: 3-Oxodecanoyl-[acp] => (3R)-3-Hydroxydecanoyl-[acyl-carrier protein]. (3R)-3-Hydroxydecanoyl-[acyl-carrier protein] + NADP+ <=> 3-Oxodecanoyl-[acp] + NADPH (R04534, EC 1.1.1.100). Catalysed by 3-oxoacyl-[acyl-carrier protein] reductase: IX87_03190, fabG, IX87_18420, IX87_20755.
Step 15: (3R)-3-Hydroxydecanoyl-[acyl-carrier protein] => trans-Dec-2-enoyl-[acp]. (3R)-3-Hydroxydecanoyl-[acyl-carrier protein] <=> trans-Dec-2-enoyl-[acp] + H2O (R04535, EC 4.2.1.59). Catalysed by 3-hydroxyacyl-[acyl-carrier-protein] dehydratase: IX87_21625.
Step 16: trans-Dec-2-enoyl-[acp] => Decanoyl-[acp]. Decanoyl-[acp] + NAD+ <=> trans-Dec-2-enoyl-[acp] + NADH + H+ (R04961, EC 1.3.1.9). Catalysed by enoyl-[acyl-carrier protein] reductase I: IX87_17170. Alternatively: Decanoyl-[acp] + NADP+ <=> trans-Dec-2-enoyl-[acp] + NADPH + H+ (R04962, EC 1.3.1.10). Catalysed by enoyl-[acyl-carrier protein] reductase I: IX87_17170.
Step 17: Decanoyl-[acp] + Malonyl-[acyl-carrier protein] => 3-Oxododecanoyl-[acp]. Decanoyl-[acp] + Malonyl-[acyl-carrier protein] <=> 3-Oxododecanoyl-[acp] + CO2 + Acyl-carrier protein (R04963, EC 2.3.1.41). Catalysed by 3-oxoacyl-[acyl-carrier-protein] synthase I: IX87_01850, IX87_15020.
Step 18: 3-Oxododecanoyl-[acp] => (3R)-3-Hydroxydodecanoyl-[acyl-carrier protein]. (3R)-3-Hydroxydodecanoyl-[acyl-carrier protein] + NADP+ <=> 3-Oxododecanoyl-[acp] + NADPH + H+ (R04964, EC 1.1.1.100). Catalysed by 3-oxoacyl-[acyl-carrier protein] reductase: IX87_03190, fabG, IX87_18420, IX87_20755.
Step 19: (3R)-3-Hydroxydodecanoyl-[acyl-carrier protein] => trans-Dodec-2-enoyl-[acp]. (3R)-3-Hydroxydodecanoyl-[acyl-carrier protein] <=> trans-Dodec-2-enoyl-[acp] + H2O (R04965, EC 4.2.1.59). Catalysed by 3-hydroxyacyl-[acyl-carrier-protein] dehydratase: IX87_21625.
Step 20: trans-Dodec-2-enoyl-[acp] => Dodecanoyl-[acyl-carrier protein]. Dodecanoyl-[acyl-carrier protein] + NAD+ <=> trans-Dodec-2-enoyl-[acp] + NADH + H+ (R04724, EC 1.3.1.9). Catalysed by enoyl-[acyl-carrier protein] reductase I: IX87_17170. Alternatively: Dodecanoyl-[acyl-carrier protein] + NADP+ <=> trans-Dodec-2-enoyl-[acp] + NADPH + H+ (R04725, EC 1.3.1.10). Catalysed by enoyl-[acyl-carrier protein] reductase I: IX87_17170.
Step 21: Dodecanoyl-[acyl-carrier protein] + Malonyl-[acyl-carrier protein] => 3-Oxotetradecanoyl-[acp]. Dodecanoyl-[acyl-carrier protein] + Malonyl-[acyl-carrier protein] <=> 3-Oxotetradecanoyl-[acp] + CO2 + Acyl-carrier protein (R04726, EC 2.3.1.41). Catalysed by 3-oxoacyl-[acyl-carrier-protein] synthase I: IX87_01850, IX87_15020.
Step 22: 3-Oxotetradecanoyl-[acp] => (3R)-3-Hydroxytetradecanoyl-[acyl-carrier protein]. (3R)-3-Hydroxytetradecanoyl-[acyl-carrier protein] + NADP+ <=> 3-Oxotetradecanoyl-[acp] + NADPH + H+ (R04566, EC 1.1.1.100). Catalysed by 3-oxoacyl-[acyl-carrier protein] reductase: IX87_03190, fabG, IX87_18420, IX87_20755.
Step 23: (3R)-3-Hydroxytetradecanoyl-[acyl-carrier protein] => trans-Tetradec-2-enoyl-[acp]. (3R)-3-Hydroxytetradecanoyl-[acyl-carrier protein] <=> trans-Tetradec-2-enoyl-[acp] + H2O (R04568, EC 4.2.1.59). Catalysed by 3-hydroxyacyl-[acyl-carrier-protein] dehydratase: IX87_21625.
Step 24: trans-Tetradec-2-enoyl-[acp] => Tetradecanoyl-[acp]. Tetradecanoyl-[acp] + NAD+ <=> trans-Tetradec-2-enoyl-[acp] + NADH + H+ (R04966, EC 1.3.1.9). Catalysed by enoyl-[acyl-carrier protein] reductase I: IX87_17170. Alternatively: Tetradecanoyl-[acp] + NADP+ <=> trans-Tetradec-2-enoyl-[acp] + NADPH + H+ (R04967, EC 1.3.1.10). Catalysed by enoyl-[acyl-carrier protein] reductase I: IX87_17170.
Step 25: Tetradecanoyl-[acp] + Malonyl-[acyl-carrier protein] => 3-Oxohexadecanoyl-[acp]. Tetradecanoyl-[acp] + Malonyl-[acyl-carrier protein] <=> 3-Oxohexadecanoyl-[acp] + CO2 + Acyl-carrier protein (R04968, EC 2.3.1.41). Catalysed by 3-oxoacyl-[acyl-carrier-protein] synthase I: IX87_01850, IX87_15020.
Step 26: 3-Oxohexadecanoyl-[acp] => (3R)-3-Hydroxypalmitoyl-[acyl-carrier protein]. (3R)-3-Hydroxypalmitoyl-[acyl-carrier protein] + NADP+ <=> 3-Oxohexadecanoyl-[acp] + NADPH + H+ (R04543, EC 1.1.1.100). Catalysed by 3-oxoacyl-[acyl-carrier protein] reductase: IX87_03190, fabG, IX87_18420, IX87_20755.
Step 27: (3R)-3-Hydroxypalmitoyl-[acyl-carrier protein] => trans-Hexadec-2-enoyl-[acp]. (3R)-3-Hydroxypalmitoyl-[acyl-carrier protein] <=> trans-Hexadec-2-enoyl-[acp] + H2O (R04544, EC 4.2.1.59). Catalysed by 3-hydroxyacyl-[acyl-carrier-protein] dehydratase: IX87_21625.
Step 28: trans-Hexadec-2-enoyl-[acp] => Hexadecanoyl-[acp]. Hexadecanoyl-[acp] + NAD+ <=> trans-Hexadec-2-enoyl-[acp] + NADH + H+ (R04969, EC 1.3.1.9). Catalysed by enoyl-[acyl-carrier protein] reductase I: IX87_17170. Alternatively: Hexadecanoyl-[acp] + NADP+ <=> trans-Hexadec-2-enoyl-[acp] + NADPH + H+ (R04970, EC 1.3.1.10). Catalysed by enoyl-[acyl-carrier protein] reductase I: IX87_17170.

beta-Oxidation (module M00087, complete in this genome):
Step 1: Palmitoyl-CoA => trans-Hexadec-2-enoyl-CoA. Palmitoyl-CoA + FAD <=> trans-Hexadec-2-enoyl-CoA + FADH2 (R01279, EC 1.3.8.7, 1.3.8.8, 1.3.99.-). Catalysed by acyl-CoA dehydrogenase: IX87_05305, IX87_11755, IX87_19030, IX87_20635, IX87_20825; long-chain-acyl-CoA dehydrogenase: IX87_07495, IX87_11995; acyl-CoA dehydrogenase: IX87_08030.
Step 2: trans-Hexadec-2-enoyl-CoA <=> (S)-3-Hydroxyhexadecanoyl-CoA. (S)-3-Hydroxyhexadecanoyl-CoA <=> trans-Hexadec-2-enoyl-CoA + H2O (R04738, EC 4.2.1.17). Catalysed by enoyl-CoA hydratase: IX87_03490, IX87_03745, IX87_15115; 3-hydroxyacyl-CoA dehydrogenase / enoyl-CoA hydratase / 3-hydroxybutyryl-CoA epimerase: IX87_11145; 3-hydroxyacyl-CoA dehydrogenase / enoyl-CoA hydratase / 3-hydroxybutyryl-CoA epimerase / enoyl-CoA isomerase: fadB (IX87_16075).
Step 3: (S)-3-Hydroxyhexadecanoyl-CoA <=> 3-Oxopalmitoyl-CoA. (S)-3-Hydroxyhexadecanoyl-CoA + NAD+ <=> 3-Oxopalmitoyl-CoA + NADH + H+ (R04737, EC 1.1.1.35). Catalysed by 3-hydroxyacyl-CoA dehydrogenase / enoyl-CoA hydratase / 3-hydroxybutyryl-CoA epimerase: IX87_11145; 3-hydroxyacyl-CoA dehydrogenase / enoyl-CoA hydratase / 3-hydroxybutyryl-CoA epimerase / enoyl-CoA isomerase: fadB.
Step 4: 3-Oxopalmitoyl-CoA <=> Tetradecanoyl-CoA + Acetyl-CoA. Tetradecanoyl-CoA + Acetyl-CoA <=> CoA + 3-Oxopalmitoyl-CoA (R03991, EC 2.3.1.16). Catalysed by acetyl-CoA acyltransferase: fadA (IX87_16070).
Step 5: Tetradecanoyl-CoA => trans-Tetradec-2-enoyl-CoA. Tetradecanoyl-CoA + FAD <=> trans-Tetradec-2-enoyl-CoA + FADH2 (R03990, EC 1.3.8.7, 1.3.8.8, 1.3.99.-). Catalysed by acyl-CoA dehydrogenase: IX87_05305, IX87_11755, IX87_19030, IX87_20635, IX87_20825; long-chain-acyl-CoA dehydrogenase: IX87_07495, IX87_11995; acyl-CoA dehydrogenase: IX87_08030.
Step 6: trans-Tetradec-2-enoyl-CoA <=> (S)-3-Hydroxytetradecanoyl-CoA. (S)-3-Hydroxytetradecanoyl-CoA <=> trans-Tetradec-2-enoyl-CoA + H2O (R04740, EC 4.2.1.17). Catalysed by enoyl-CoA hydratase: IX87_03490, IX87_03745, IX87_15115; 3-hydroxyacyl-CoA dehydrogenase / enoyl-CoA hydratase / 3-hydroxybutyryl-CoA epimerase: IX87_11145; 3-hydroxyacyl-CoA dehydrogenase / enoyl-CoA hydratase / 3-hydroxybutyryl-CoA epimerase / enoyl-CoA isomerase: fadB.
Step 7: (S)-3-Hydroxytetradecanoyl-CoA <=> 3-Oxotetradecanoyl-CoA. (S)-3-Hydroxytetradecanoyl-CoA + NAD+ <=> 3-Oxotetradecanoyl-CoA + NADH (R04739, EC 1.1.1.35). Catalysed by 3-hydroxyacyl-CoA dehydrogenase / enoyl-CoA hydratase / 3-hydroxybutyryl-CoA epimerase: IX87_11145; 3-hydroxyacyl-CoA dehydrogenase / enoyl-CoA hydratase / 3-hydroxybutyryl-CoA epimerase / enoyl-CoA isomerase: fadB.
Step 8: 3-Oxotetradecanoyl-CoA <=> Lauroyl-CoA + Acetyl-CoA. Lauroyl-CoA + Acetyl-CoA <=> CoA + 3-Oxotetradecanoyl-CoA (R03858, EC 2.3.1.16). Catalysed by acetyl-CoA acyltransferase: fadA.
Step 9: Lauroyl-CoA => 2-trans-Dodecenoyl-CoA. Lauroyl-CoA + FAD <=> 2-trans-Dodecenoyl-CoA + FADH2 (R03857, EC 1.3.8.7, 1.3.8.8, 1.3.99.-). Catalysed by acyl-CoA dehydrogenase: IX87_05305, IX87_11755, IX87_19030, IX87_20635, IX87_20825; long-chain-acyl-CoA dehydrogenase: IX87_07495, IX87_11995; acyl-CoA dehydrogenase: IX87_08030.
Step 10: 2-trans-Dodecenoyl-CoA <=> (S)-3-Hydroxydodecanoyl-CoA. (S)-3-Hydroxydodecanoyl-CoA <=> 2-trans-Dodecenoyl-CoA + H2O (R04170, EC 4.2.1.17). Catalysed by enoyl-CoA hydratase: IX87_03490, IX87_03745, IX87_15115; 3-hydroxyacyl-CoA dehydrogenase / enoyl-CoA hydratase / 3-hydroxybutyryl-CoA epimerase: IX87_11145; 3-hydroxyacyl-CoA dehydrogenase / enoyl-CoA hydratase / 3-hydroxybutyryl-CoA epimerase / enoyl-CoA isomerase: fadB.
Step 11: (S)-3-Hydroxydodecanoyl-CoA <=> 3-Oxododecanoyl-CoA. (S)-3-Hydroxydodecanoyl-CoA + NAD+ <=> 3-Oxododecanoyl-CoA + NADH + H+ (R04741, EC 1.1.1.35). Catalysed by 3-hydroxyacyl-CoA dehydrogenase / enoyl-CoA hydratase / 3-hydroxybutyryl-CoA epimerase: IX87_11145; 3-hydroxyacyl-CoA dehydrogenase / enoyl-CoA hydratase / 3-hydroxybutyryl-CoA epimerase / enoyl-CoA isomerase: fadB.
Step 12: 3-Oxododecanoyl-CoA <=> Decanoyl-CoA + Acetyl-CoA. Decanoyl-CoA + Acetyl-CoA <=> CoA + 3-Oxododecanoyl-CoA (R04742, EC 2.3.1.16). Catalysed by acetyl-CoA acyltransferase: fadA.
Step 13: Decanoyl-CoA => trans-Dec-2-enoyl-CoA. Decanoyl-CoA + FAD <=> trans-Dec-2-enoyl-CoA + FADH2 (R04754, EC 1.3.8.7, 1.3.8.8, 1.3.99.-). Catalysed by acyl-CoA dehydrogenase: IX87_05305, IX87_11755, IX87_19030, IX87_20635, IX87_20825; long-chain-acyl-CoA dehydrogenase: IX87_07495, IX87_11995; acyl-CoA dehydrogenase: IX87_08030.
Step 14: trans-Dec-2-enoyl-CoA <=> (S)-Hydroxydecanoyl-CoA. (S)-Hydroxydecanoyl-CoA <=> trans-Dec-2-enoyl-CoA + H2O (R04744, EC 4.2.1.17). Catalysed by enoyl-CoA hydratase: IX87_03490, IX87_03745, IX87_15115; 3-hydroxyacyl-CoA dehydrogenase / enoyl-CoA hydratase / 3-hydroxybutyryl-CoA epimerase: IX87_11145; 3-hydroxyacyl-CoA dehydrogenase / enoyl-CoA hydratase / 3-hydroxybutyryl-CoA epimerase / enoyl-CoA isomerase: fadB.
Step 15: (S)-Hydroxydecanoyl-CoA <=> 3-Oxodecanoyl-CoA. Reaction R04743. No gene is listed for this step.
Step 16: 3-Oxodecanoyl-CoA <=> Octanoyl-CoA + Acetyl-CoA. Octanoyl-CoA + Acetyl-CoA <=> CoA + 3-Oxodecanoyl-CoA (R03778, EC 2.3.1.16). Catalysed by acetyl-CoA acyltransferase: fadA.
Step 17: Octanoyl-CoA => trans-Oct-2-enoyl-CoA. Octanoyl-CoA + FAD <=> trans-Oct-2-enoyl-CoA + FADH2 (R03777, EC 1.3.8.7, 1.3.8.8, 1.3.99.-). Catalysed by acyl-CoA dehydrogenase: IX87_05305, IX87_11755, IX87_19030, IX87_20635, IX87_20825; long-chain-acyl-CoA dehydrogenase: IX87_07495, IX87_11995; acyl-CoA dehydrogenase: IX87_08030.
Step 18: trans-Oct-2-enoyl-CoA <=> (S)-3-Hydroxyoctanoyl-CoA. (S)-3-Hydroxyoctanoyl-CoA <=> trans-Oct-2-enoyl-CoA + H2O (R04746, EC 4.2.1.17). Catalysed by enoyl-CoA hydratase: IX87_03490, IX87_03745, IX87_15115; 3-hydroxyacyl-CoA dehydrogenase / enoyl-CoA hydratase / 3-hydroxybutyryl-CoA epimerase: IX87_11145; 3-hydroxyacyl-CoA dehydrogenase / enoyl-CoA hydratase / 3-hydroxybutyryl-CoA epimerase / enoyl-CoA isomerase: fadB.
Step 19: (S)-3-Hydroxyoctanoyl-CoA <=> 3-Oxooctanoyl-CoA. (S)-3-Hydroxyoctanoyl-CoA + NAD+ <=> 3-Oxooctanoyl-CoA + NADH + H+ (R04745, EC 1.1.1.35). Catalysed by 3-hydroxyacyl-CoA dehydrogenase / enoyl-CoA hydratase / 3-hydroxybutyryl-CoA epimerase: IX87_11145; 3-hydroxyacyl-CoA dehydrogenase / enoyl-CoA hydratase / 3-hydroxybutyryl-CoA epimerase / enoyl-CoA isomerase: fadB.
Step 20: 3-Oxooctanoyl-CoA <=> Hexanoyl-CoA + Acetyl-CoA. Hexanoyl-CoA + Acetyl-CoA <=> CoA + 3-Oxooctanoyl-CoA (R04747, EC 2.3.1.16). Catalysed by acetyl-CoA acyltransferase: fadA.
Step 21: Hexanoyl-CoA => trans-Hex-2-enoyl-CoA. Hexanoyl-CoA + FAD <=> trans-Hex-2-enoyl-CoA + FADH2 (R04751, EC 1.3.8.1, 1.3.8.7, 1.3.8.8, 1.3.99.-). Catalysed by butyryl-CoA dehydrogenase: IX87_15110; acyl-CoA dehydrogenase: IX87_05305, IX87_11755, IX87_19030, IX87_20635, IX87_20825; long-chain-acyl-CoA dehydrogenase: IX87_07495, IX87_11995; acyl-CoA dehydrogenase: IX87_08030.
Step 22: trans-Hex-2-enoyl-CoA <=> (S)-Hydroxyhexanoyl-CoA. (S)-Hydroxyhexanoyl-CoA <=> trans-Hex-2-enoyl-CoA + H2O (R04749, EC 4.2.1.17). Catalysed by enoyl-CoA hydratase: IX87_03490, IX87_03745, IX87_15115; 3-hydroxyacyl-CoA dehydrogenase / enoyl-CoA hydratase / 3-hydroxybutyryl-CoA epimerase: IX87_11145; 3-hydroxyacyl-CoA dehydrogenase / enoyl-CoA hydratase / 3-hydroxybutyryl-CoA epimerase / enoyl-CoA isomerase: fadB.
Step 23: (S)-Hydroxyhexanoyl-CoA <=> 3-Oxohexanoyl-CoA. (S)-Hydroxyhexanoyl-CoA + NAD+ <=> 3-Oxohexanoyl-CoA + NADH + H+ (R04748, EC 1.1.1.35). Catalysed by 3-hydroxyacyl-CoA dehydrogenase / enoyl-CoA hydratase / 3-hydroxybutyryl-CoA epimerase: IX87_11145; 3-hydroxyacyl-CoA dehydrogenase / enoyl-CoA hydratase / 3-hydroxybutyryl-CoA epimerase / enoyl-CoA isomerase: fadB.
Step 24: 3-Oxohexanoyl-CoA <=> Butanoyl-CoA + Acetyl-CoA. Acetyl-CoA + Butanoyl-CoA <=> CoA + 3-Oxohexanoyl-CoA (R01177, EC 2.3.1.16, 2.3.1.9). Catalysed by acetyl-CoA C-acetyltransferase: IX87_06265, IX87_11095, IX87_11140, IX87_19550; acetyl-CoA acyltransferase: fadA.
Step 25: Butanoyl-CoA <=> Crotonoyl-CoA. Butanoyl-CoA + FAD <=> FADH2 + Crotonoyl-CoA (R01175, EC 1.3.8.1, 1.3.8.7, 1.3.99.-). Catalysed by butyryl-CoA dehydrogenase: IX87_15110; acyl-CoA dehydrogenase: IX87_05305, IX87_11755, IX87_19030, IX87_20635, IX87_20825; acyl-CoA dehydrogenase: IX87_08030.
Step 26: Crotonoyl-CoA <=> (S)-3-Hydroxybutanoyl-CoA. (S)-3-Hydroxybutanoyl-CoA <=> Crotonoyl-CoA + H2O (R03026, EC 4.2.1.17). Catalysed by enoyl-CoA hydratase: IX87_03490, IX87_03745, IX87_15115; 3-hydroxyacyl-CoA dehydrogenase / enoyl-CoA hydratase / 3-hydroxybutyryl-CoA epimerase: IX87_11145; 3-hydroxyacyl-CoA dehydrogenase / enoyl-CoA hydratase / 3-hydroxybutyryl-CoA epimerase / enoyl-CoA isomerase: fadB.
Step 27: (S)-3-Hydroxybutanoyl-CoA <=> Acetoacetyl-CoA. (S)-3-Hydroxybutanoyl-CoA + NAD+ <=> Acetoacetyl-CoA + NADH + H+ (R01975, EC 1.1.1.35). Catalysed by 3-hydroxyacyl-CoA dehydrogenase / enoyl-CoA hydratase / 3-hydroxybutyryl-CoA epimerase: IX87_11145; 3-hydroxyacyl-CoA dehydrogenase / enoyl-CoA hydratase / 3-hydroxybutyryl-CoA epimerase / enoyl-CoA isomerase: fadB.
Step 28: Acetoacetyl-CoA <=> Acetyl-CoA. 2 Acetyl-CoA <=> CoA + Acetoacetyl-CoA (R00238, EC 2.3.1.16, 2.3.1.9). Catalysed by acetyl-CoA C-acetyltransferase: IX87_06265, IX87_11095, IX87_11140, IX87_19550; acetyl-CoA acyltransferase: fadA.

Fatty acid biosynthesis, initiation (module M00082, partly present):
Step 1: Acetyl-CoA => Malonyl-CoA. ATP + Acetyl-CoA + HCO3- <=> ADP + Orthophosphate + Malonyl-CoA (R00742, EC 6.4.1.2). Catalysed by acetyl-CoA carboxylase, biotin carboxylase subunit: IX87_21905; acetyl-CoA carboxylase carboxyl transferase subunit alpha: IX87_17540; acetyl-CoA carboxylase carboxyl transferase subunit beta: IX87_11230; acetyl-CoA carboxylase biotin carboxyl carrier protein: IX87_21900; acetyl-CoA/propionyl-CoA/long-chain acyl-CoA carboxylase, biotin carboxylase, biotin carboxyl carrier protein: IX87_04095.
Step 2: Malonyl-CoA => Malonyl-[acyl-carrier protein]. Malonyl-CoA + Acyl-carrier protein <=> CoA + Malonyl-[acyl-carrier protein] (R01626, EC 2.3.1.39). Catalysed by [acyl-carrier-protein] S-malonyltransferase: IX87_18415.
Step 3: From the substrate of step 1: Acetyl-CoA => Acetyl-[acyl-carrier protein]. Reaction R01624. No gene is listed for this step.
Step 4: Acetyl-[acyl-carrier protein] + Malonyl-[acyl-carrier protein] => Acetoacetyl-[acp]. Reaction R04355 (IX87_01850, IX87_15020), as in step 1 of module M00083.

Further reactions:
- Hexadecanoic acid => Palmitoyl-CoA. ATP + Hexadecanoic acid + CoA <=> AMP + Palmitoyl-CoA + Diphosphate (R01280, EC 6.2.1.3). Catalysed by long-chain-fatty-acid---CoA ligase: IX87_15575.
- Hexadecanoyl-[acp] => 3-Oxostearoyl-[acp]. Hexadecanoyl-[acp] + Malonyl-[acyl-carrier protein] <=> 3-Oxostearoyl-[acp] + Acyl-carrier protein + CO2 (R07762, EC 2.3.1.41). Catalysed by 3-oxoacyl-[acyl-carrier-protein] synthase I: IX87_01850, IX87_15020.
- 3-Oxostearoyl-[acp] => (3R)-3-Hydroxyoctadecanoyl-[acyl-carrier protein]. 3-Oxostearoyl-[acp] + NADPH + H+ <=> (3R)-3-Hydroxyoctadecanoyl-[acyl-carrier protein] + NADP+ (R07763, EC 1.1.1.100). Catalysed by 3-oxoacyl-[acyl-carrier protein] reductase: IX87_03190, fabG, IX87_18420, IX87_20755.
- (3R)-3-Hydroxyoctadecanoyl-[acyl-carrier protein] => (2E)-Octadecenoyl-[acp]. (3R)-3-Hydroxyoctadecanoyl-[acyl-carrier protein] <=> (2E)-Octadecenoyl-[acp] + H2O (R07764, EC 2.3.1.-, 4.2.1.-). Catalysed by 3-hydroxyacyl-[acyl-carrier-protein] dehydratase: IX87_21625.
- (2E)-Octadecenoyl-[acp] => Octadecanoyl-[acyl-carrier protein]. (2E)-Octadecenoyl-[acp] + NADH + H+ <=> Octadecanoyl-[acyl-carrier protein] + NAD+ (R07765, EC 1.3.1.9). Catalysed by enoyl-[acyl-carrier protein] reductase I: IX87_17170.
- Links Stearoyl-CoA and Oleoyl-CoA. Stearoyl-CoA + 2 Ferrocytochrome b5 + Oxygen + 2 H+ <=> Oleoyl-CoA + 2 Ferricytochrome b5 + 2 H2O (R02222, EC 1.14.19.1). Catalysed by stearoyl-CoA desaturase (Delta-9 desaturase): IX87_11290.

Modules complete in this genome:
- beta-Oxidation, acyl-CoA synthesis (M00086)
- Fatty acid biosynthesis, elongation (M00083)
- beta-Oxidation (M00087)
